Cyanoamino acid metabolism in Acinetobacter baumannii (strain AB0057)
Subsystem of Path2Models BMID000000141096, a genome-scale metabolic model of Acinetobacter baumannii (strain AB0057). It holds 5 reactions and 7 genes.
The model assigns no subsystems; reactions are grouped by the KEGG pathway of their KEGG reaction, so a group may be only a fragment of its pathway. Arrows are two-way because the pipeline did not curate directions.

reaction | equation | compartment | EC | gene rule | PMID
MNXR2619_i: 5,10-Methylenetetrahydrofolate:glycine hydroxymethyltransferase | (6R)-5,10-methylenetetrahydrofolate + H2O + glycine ⇌ L-serine + (6S)-5,6,7,8-tetrahydrofolate | intracellular | 2.1.2.1 | AB57_2665 or MetaCyc_GHQY_2653_MONOMER | -
MNXR41383_i: (5-Glutamyl)-peptide:amino-acid 5-glutamyltransferase | H2O + gamma-Glutamyl-beta-cyanoalanine ⇌ H(+) + 3-cyano-L-alaninate + L-glutamate | intracellular | 2.3.2.2 | AB57_0958 | -
MNXR59575_i: gamma-Glutamyl-beta-aminopropiononitrile amidohydrolase | H2O + gamma-glutamyl-beta-aminopropiononitrile ⇌ β-aminopropionitrile + L-glutamate | intracellular | 2.3.2.2 | AB57_0958 | -
MNXR842_i: L-Asparagine amidohydrolase | NH4(+) + L-aspartate(1-) ⇌ L-asparagine zwitterion + H2O | intracellular | 3.5.1.1, 3.5.1.38, 3.5.5.4 | AB57_0503 or AB57_1697 or MetaCyc_GHQY_515_MONOMER or MetaCyc_GHQY_1701_MONOMER | -
MNXR844_i: L-aspartate:ammonia ligase (AMP-forming) | H(+) + diphosphate(3-) + AMP + L-asparagine zwitterion ⇌ NH4(+) + ATP + L-aspartate(1-) | intracellular | 6.3.1.1, 6.3.5.4 | AB57_0503 or AB57_1697 | -

Genes: AB57_0503, AB57_1697, MetaCyc_GHQY_515_MONOMER, MetaCyc_GHQY_1701_MONOMER, AB57_2665, MetaCyc_GHQY_2653_MONOMER, AB57_0958